Cardiolipin Biosynthesis CL(22:6(4Z,7Z,10Z,13Z,16Z,19Z)/22:5(7Z,10Z,13Z,16Z,19Z)/22:6(4Z,7Z,10Z,13Z,16Z,19Z)/18:1(9Z)) (SMP0342652)

Organism: Mus musculus
Category: Metabolite Pathway / Metabolic

Summary
Cardiolipin (CL) is an important component of the inner mitochondrial membrane where it constitutes about 20% of the total lipid composition. It is essential for the optimal function of numerous enzymes that are involved in mitochondrial energy metabolism (Wikipedia). Cardiolipin biosynthesis occurs mainly in the mitochondria, but there also exists an alternative synthesis route for CDP-diacylglycerol that takes place in the endoplasmic reticulum. This second route may supplement this pathway. All membrane-localized enzymes are coloured dark green in the image. First, dihydroxyacetone phosphate (or glycerone phosphate) from glycolysis is used by the cytosolic enzyme glycerol-3-phosphate dehydrogenase [NAD(+)] to synthesize sn-glycerol 3-phosphate. Second, the mitochondrial outer membrane enzyme glycerol-3-phosphate acyltransferase esterifies an acyl-group to the sn-1 position of sn-glycerol 3-phosphate to form 1-acyl-sn-glycerol 3-phosphate (lysophosphatidic acid or LPA). Third, the enzyme 1-acyl-sn-glycerol-3-phosphate acyltransferase converts LPA into phosphatidic acid (PA or 1,2-diacyl-sn-glycerol 3-phosphate) by esterifying an acyl-group to the sn-2 position of the glycerol backbone. PA is then transferred to the inner mitochondrial membrane to continue cardiolipin synthesis. Fourth, magnesium-dependent phosphatidate cytidylyltransferase catalyzes the conversion of PA into CDP-diacylglycerol. Fifth, CDP-diacylglycerol--glycerol-3-phosphate 3-phosphatidyltransferase synthesizes phosphatidylglycerophosphate (PGP). Sixth, phosphatidylglycerophosphatase and protein-tyrosine phosphatase dephosphorylates PGP to form phosphatidylglycerol (PG). Last, cardiolipin synthase catalyzes the synthesis of cardiolipin by transferring a phosphatidyl group from a second CDP-diacylglycerol to PG. It requires a divalent metal cation cofactor.

References
PMID 3027100, PMID 3755721, PMID 3015943, PMID 1721057, PMID 16682971, PMID 16141072